# Metabolic pathways - Cycloclasticus zancles (part 4 of 7)
KEGG pathway cza01100
Organism: Cycloclasticus zancles (Prokaryotes > Bacteria > other Gammaproteobacteria > Cycloclasticus)
Projected from a reference pathway through KEGG orthologs, so not all of it need apply to this organism.

Glycolysis (Embden-Meyerhof pathway), glucose => pyruvate (module M00001, partly present)
Step 4: D-Fructose 1,6-bisphosphate <=> Glycerone phosphate + D-Glyceraldehyde 3-phosphate (R01068, EC 4.1.2.13). Catalysed by fructose-bisphosphate aldolase, class II: fbaA (CYCME_1977).
Step 5: Glycerone phosphate <=> D-Glyceraldehyde 3-phosphate. Reaction R01015 (tpiA), as in step 1 of module M00002.
Step 6: D-Glyceraldehyde 3-phosphate <=> 3-Phospho-D-glyceroyl phosphate. Reaction R01061 (CYCME_0372, CYCME_2046), as in step 2 of module M00002.
Step 7: 3-Phospho-D-glyceroyl phosphate <=> 3-Phospho-D-glycerate. Reaction R01512 (CYCME_0373), as in step 3 of module M00002.
Step 8: 3-Phospho-D-glycerate <=> 2-Phospho-D-glycerate. Reaction R01518 (pgm), as in step 4 of module M00002.
Step 9: 2-Phospho-D-glycerate <=> Phosphoenolpyruvate. Reaction R00658 (eno), as in step 5 of module M00002.
Step 10: Phosphoenolpyruvate <=> Pyruvate. Reaction R00200 (pykA), as in step 6 of module M00002.

Ubiquinone biosynthesis, prokaryotes, chorismate (+ polyprenyl-PP) => ubiquinol (module M00117, partly present)
Step 1: Chorismate <=> 4-Hydroxybenzoate. 4-Hydroxybenzoate + Pyruvate <=> Chorismate (R01302, EC 4.1.3.40). Catalysed by chorismate lyase: ubiC (CYCME_0626).
Step 2: 4-Hydroxybenzoate + all-trans-Polyprenyl diphosphate <=> 4-Hydroxy-3-polyprenylbenzoate. all-trans-Polyprenyl diphosphate + 4-Hydroxybenzoate <=> 4-Hydroxy-3-polyprenylbenzoate + Diphosphate (R05000, EC 2.5.1.39). Catalysed by 4-hydroxybenzoate polyprenyltransferase: ubiA (CYCME_0627).
Step 3: 4-Hydroxy-3-polyprenylbenzoate <=> 2-Polyprenylphenol. 2-Polyprenylphenol + CO2 <=> 4-Hydroxy-3-polyprenylbenzoate (R04985, EC 4.1.1.98). Catalysed by 4-hydroxy-3-polyprenylbenzoate decarboxylase: CYCME_0338.
Step 4: 2-Polyprenylphenol <=> 2-Polyprenyl-6-hydroxyphenol. 2-Polyprenylphenol + NADPH + H+ + Oxygen <=> 2-Polyprenyl-6-hydroxyphenol + NADP+ + H2O (R08768, EC 1.14.13.240). Catalysed by 2-polyprenylphenol 6-hydroxylase: CYCME_0478.
Step 5: 2-Polyprenyl-6-hydroxyphenol <=> 2-Polyprenyl-6-methoxyphenol. 2-Polyprenyl-6-hydroxyphenol + S-Adenosyl-L-methionine <=> 2-Polyprenyl-6-methoxyphenol + S-Adenosyl-L-homocysteine (R08769, EC 2.1.1.222). Catalysed by 2-polyprenyl-6-hydroxyphenyl methylase / 3-demethylubiquinone-9 3-methyltransferase: ubiG (CYCME_1171).
Step 6: 2-Polyprenyl-6-methoxyphenol <=> 2-Methoxy-6-all-trans-polyprenyl-1,4-benzoquinol. 2-Polyprenyl-6-methoxyphenol + Oxygen <=> 2-Methoxy-6-all-trans-polyprenyl-1,4-benzoquinol + H2O (R12658, EC 1.14.13.-). Catalysed by 2-octaprenyl-6-methoxyphenol hydroxylase: CYCME_0477.
Step 7: 2-Methoxy-6-all-trans-polyprenyl-1,4-benzoquinol <=> 5-Methoxy-2-methyl-3-(all-trans-polyprenyl)benzene-1,4-diol. S-Adenosyl-L-methionine + 2-Methoxy-6-all-trans-polyprenyl-1,4-benzoquinol <=> S-Adenosyl-L-homocysteine + 5-Methoxy-2-methyl-3-(all-trans-polyprenyl)benzene-1,4-diol (R09737, EC 2.1.1.201). Catalysed by demethylmenaquinone methyltransferase / 2-methoxy-6-polyprenyl-1,4-benzoquinol methylase: CYCME_0362.
Step 8: 5-Methoxy-2-methyl-3-(all-trans-polyprenyl)benzene-1,4-diol <=> 3-Demethylubiquinol. 5-Methoxy-2-methyl-3-(all-trans-polyprenyl)benzene-1,4-diol + Reduced acceptor + Oxygen <=> 3-Demethylubiquinol + Acceptor + H2O (R12067, EC 1.14.99.60). Catalysed by 3-demethoxyubiquinol 3-hydroxylase: CYCME_0431.
Step 9: 3-Demethylubiquinol <=> Ubiquinol. S-Adenosyl-L-methionine + 3-Demethylubiquinol <=> S-Adenosyl-L-homocysteine + Ubiquinol (R12657, EC 2.1.1.64). Catalysed by 2-polyprenyl-6-hydroxyphenyl methylase / 3-demethylubiquinone-9 3-methyltransferase: ubiG.

Reductive pentose phosphate cycle (Calvin cycle) (module M00165, partly present)
Step 1: CO2 + D-Ribulose 1,5-bisphosphate <=> 3-Phospho-D-glycerate. Reaction R00024. No gene is listed for this step.
Step 2: 3-Phospho-D-glycerate <=> 3-Phospho-D-glyceroyl phosphate. Reaction R01512 (CYCME_0373), as in step 3 of module M00002.
Step 3: 3-Phospho-D-glyceroyl phosphate <=> D-Glyceraldehyde 3-phosphate. Reaction R01061 (CYCME_0372, CYCME_2046), as in step 2 of module M00002.
Step 4: D-Glyceraldehyde 3-phosphate <=> Glycerone phosphate. Reaction R01015 (tpiA), as in step 1 of module M00002.
Step 5: D-Glyceraldehyde 3-phosphate + Glycerone phosphate <=> D-Fructose 1,6-bisphosphate. Reaction R01068 (fbaA), as in step 4 of module M00001.
Step 6: D-Fructose 1,6-bisphosphate <=> D-Fructose 6-phosphate. Reaction R00762. No gene is listed for this step.
Step 7: D-Fructose 6-phosphate + D-Glyceraldehyde 3-phosphate <=> D-Erythrose 4-phosphate + D-Xylulose 5-phosphate (R01067, EC 2.2.1.1). Catalysed by transketolase: CYCME_0371.
Step 8: D-Erythrose 4-phosphate + Glycerone phosphate <=> Sedoheptulose 1,7-bisphosphate. Sedoheptulose 1,7-bisphosphate <=> Glycerone phosphate + D-Erythrose 4-phosphate (R01829, EC 4.1.2.13). Catalysed by fructose-bisphosphate aldolase, class II: fbaA.
Step 9: From the product of step 7: D-Erythrose 4-phosphate + D-Fructose 6-phosphate <=> Sedoheptulose 7-phosphate + D-Glyceraldehyde 3-phosphate. Reaction R08575. No gene is listed for this step.
Step 10: From the product of step 8: Sedoheptulose 1,7-bisphosphate <=> Sedoheptulose 7-phosphate. Reaction R01845. No gene is listed for this step.
Step 11: Sedoheptulose 7-phosphate + D-Glyceraldehyde 3-phosphate <=> D-Ribose 5-phosphate + D-Xylulose 5-phosphate (R01641, EC 2.2.1.1). Catalysed by transketolase: CYCME_0371.
Step 12: D-Ribose 5-phosphate <=> D-Ribulose 5-phosphate (R01056, EC 5.3.1.6). Catalysed by ribose 5-phosphate isomerase A: CYCME_0471.
Step 13: From the product of step 11: D-Xylulose 5-phosphate <=> D-Ribulose 5-phosphate. D-Ribulose 5-phosphate <=> D-Xylulose 5-phosphate (R01529, EC 5.1.3.1). Catalysed by ribulose-phosphate 3-epimerase: CYCME_0421.
Step 14: D-Ribulose 5-phosphate <=> D-Ribulose 1,5-bisphosphate. Reaction R01523. No gene is listed for this step.

Riboflavin biosynthesis, plants and bacteria, GTP => riboflavin/FMN/FAD (module M00125, partly present)
Step 1: GTP <=> 2,5-Diamino-6-(5-phospho-D-ribosylamino)pyrimidin-4(3H)-one. GTP + 4 H2O <=> Formate + 2,5-Diamino-6-(5-phospho-D-ribosylamino)pyrimidin-4(3H)-one + 2 Orthophosphate (R00425, EC 3.5.4.25). Catalysed by 3,4-dihydroxy 2-butanone 4-phosphate synthase / GTP cyclohydrolase II: ribB (CYCME_0872).
Step 2: 2,5-Diamino-6-(5-phospho-D-ribosylamino)pyrimidin-4(3H)-one <=> 5-Amino-6-(5'-phosphoribosylamino)uracil. 2,5-Diamino-6-(5-phospho-D-ribosylamino)pyrimidin-4(3H)-one + H2O <=> 5-Amino-6-(5'-phosphoribosylamino)uracil + Ammonia (R03459, EC 3.5.4.26). Catalysed by diaminohydroxyphosphoribosylaminopyrimidine deaminase / 5-amino-6-(5-phosphoribosylamino)uracil reductase: ribD (CYCME_0870).
Step 3: 5-Amino-6-(5'-phosphoribosylamino)uracil <=> 5-Amino-6-(5'-phospho-D-ribitylamino)uracil. 5-Amino-6-(5'-phospho-D-ribitylamino)uracil + NADP+ <=> 5-Amino-6-(5'-phosphoribosylamino)uracil + NADPH + H+ (R03458, EC 1.1.1.193). Catalysed by diaminohydroxyphosphoribosylaminopyrimidine deaminase / 5-amino-6-(5-phosphoribosylamino)uracil reductase: ribD.
Step 4: 5-Amino-6-(5'-phospho-D-ribitylamino)uracil <=> 5-Amino-6-(1-D-ribitylamino)uracil. Reaction R07280. No gene is listed for this step.
Step 5: New starting compound: D-Ribulose 5-phosphate <=> L-3,4-Dihydroxybutan-2-one 4-phosphate. D-Ribulose 5-phosphate <=> L-3,4-Dihydroxybutan-2-one 4-phosphate + Formate (R07281, EC 4.1.99.12). Catalysed by 3,4-dihydroxy 2-butanone 4-phosphate synthase / GTP cyclohydrolase II: ribB.
Step 6: 5-Amino-6-(1-D-ribitylamino)uracil + L-3,4-Dihydroxybutan-2-one 4-phosphate <=> 6,7-Dimethyl-8-(D-ribityl)lumazine. 5-Amino-6-(1-D-ribitylamino)uracil + L-3,4-Dihydroxybutan-2-one 4-phosphate <=> 6,7-Dimethyl-8-(D-ribityl)lumazine + 2 H2O + Orthophosphate (R04457, EC 2.5.1.78). Catalysed by 6,7-dimethyl-8-ribityllumazine synthase: ribH (CYCME_0873).
Step 7: 6,7-Dimethyl-8-(D-ribityl)lumazine <=> Riboflavin. 2 6,7-Dimethyl-8-(D-ribityl)lumazine <=> Riboflavin + 5-Amino-6-(1-D-ribitylamino)uracil (R00066, EC 2.5.1.9). Catalysed by riboflavin synthase: ribE (CYCME_0871).
Step 8: Riboflavin <=> FMN. ATP + Riboflavin <=> ADP + FMN (R00549, EC 2.7.1.26). Catalysed by riboflavin kinase / FMN adenylyltransferase: ribF (CYCME_2037).
Step 9: FMN <=> FAD. ATP + FMN <=> Diphosphate + FAD (R00161, EC 2.7.7.2). Catalysed by riboflavin kinase / FMN adenylyltransferase: ribF.

Methionine biosynthesis, aspartate => homoserine => methionine (module M00017, partly present)
Step 1: L-Aspartate <=> 4-Phospho-L-aspartate. Reaction R00480 (lysC, lysC2), as in step 1 of module M00016.
Step 2: 4-Phospho-L-aspartate <=> L-Aspartate 4-semialdehyde. Reaction R02291 (asd), as in step 2 of module M00016.
Step 3: L-Aspartate 4-semialdehyde <=> L-Homoserine. Reaction R01773 (thrA), as in step 3 of module M00018. Alternatively: Reaction R01775 (thrA), as in step 3 of module M00018.
Step 4: L-Homoserine <=> O-Succinyl-L-homoserine. Succinyl-CoA + L-Homoserine <=> CoA + O-Succinyl-L-homoserine (R01777, EC 2.3.1.46). Catalysed by homoserine O-acetyltransferase/O-succinyltransferase: metX (CYCME_0043).
Step 5: O-Succinyl-L-homoserine <=> L-Cystathionine. Reaction R03260. No gene is listed for this step.
Step 6: From the product of step 3: L-Homoserine <=> O-Phospho-L-homoserine. Reaction R01771 (thrB), as in step 4 of module M00018.
Step 7: O-Phospho-L-homoserine <=> L-Cystathionine. Reaction R13363. No gene is listed for this step.
Step 8: L-Cystathionine <=> L-Homocysteine. Reaction R01286. No gene is listed for this step.
Step 9: L-Homocysteine <=> L-Methionine. 5-Methyltetrahydrofolate + L-Homocysteine <=> Tetrahydrofolate + L-Methionine (R00946, EC 2.1.1.13). Catalysed by 5-methyltetrahydrofolate--homocysteine methyltransferase: metH (CYCME_0546). Alternatively: 5-Methyltetrahydropteroyltri-L-glutamate + L-Homocysteine <=> Tetrahydropteroyltri-L-glutamate + L-Methionine (R04405, EC 2.1.1.14). Catalysed by 5-methyltetrahydropteroyltriglutamate--homocysteine methyltransferase: metE (CYCME_1690).

C5 isoprenoid biosynthesis, non-mevalonate pathway (module M00096, partly present)
Step 1: D-Glyceraldehyde 3-phosphate + Pyruvate <=> 1-Deoxy-D-xylulose 5-phosphate. Pyruvate + D-Glyceraldehyde 3-phosphate <=> 1-Deoxy-D-xylulose 5-phosphate + CO2 (R05636, EC 2.2.1.7). Catalysed by 1-deoxy-D-xylulose-5-phosphate synthase: dxs (CYCME_1027).
Step 2: 1-Deoxy-D-xylulose 5-phosphate <=> 2-C-Methyl-D-erythritol 4-phosphate. 2-C-Methyl-D-erythritol 4-phosphate + NADP+ <=> 1-Deoxy-D-xylulose 5-phosphate + NADPH + H+ (R05688, EC 1.1.1.267). Catalysed by 1-deoxy-D-xylulose-5-phosphate reductoisomerase: dxr (CYCME_1582).
Step 3: 2-C-Methyl-D-erythritol 4-phosphate <=> 4-(Cytidine 5'-diphospho)-2-C-methyl-D-erythritol. 2-C-Methyl-D-erythritol 4-phosphate + CTP <=> 4-(Cytidine 5'-diphospho)-2-C-methyl-D-erythritol + Diphosphate (R05633, EC 2.7.7.60). Catalysed by 2-C-methyl-D-erythritol 4-phosphate cytidylyltransferase: ispD (CYCME_1566).
Step 4: 4-(Cytidine 5'-diphospho)-2-C-methyl-D-erythritol <=> 2-Phospho-4-(cytidine 5'-diphospho)-2-C-methyl-D-erythritol. 4-(Cytidine 5'-diphospho)-2-C-methyl-D-erythritol + ATP <=> 2-Phospho-4-(cytidine 5'-diphospho)-2-C-methyl-D-erythritol + ADP (R05634, EC 2.7.1.148). Catalysed by 4-diphosphocytidyl-2-C-methyl-D-erythritol kinase: ispE (CYCME_0722).
Step 5: 2-Phospho-4-(cytidine 5'-diphospho)-2-C-methyl-D-erythritol <=> 2-C-Methyl-D-erythritol 2,4-cyclodiphosphate. 2-Phospho-4-(cytidine 5'-diphospho)-2-C-methyl-D-erythritol <=> 2-C-Methyl-D-erythritol 2,4-cyclodiphosphate + CMP (R05637, EC 4.6.1.12). Catalysed by 2-C-methyl-D-erythritol 2,4-cyclodiphosphate synthase: ispF (CYCME_1565).
Step 6: 2-C-Methyl-D-erythritol 2,4-cyclodiphosphate <=> 1-Hydroxy-2-methyl-2-butenyl 4-diphosphate. 2-C-Methyl-D-erythritol 2,4-cyclodiphosphate + 2 Reduced ferredoxin <=> 1-Hydroxy-2-methyl-2-butenyl 4-diphosphate + H2O + 2 Oxidized ferredoxin (R08689, EC 1.17.7.1). Catalysed by (E)-4-hydroxy-3-methylbut-2-enyl-diphosphate synthase: ispG (CYCME_1118). Alternatively: 1-Hydroxy-2-methyl-2-butenyl 4-diphosphate + H2O + Oxidized flavodoxin <=> 2-C-Methyl-D-erythritol 2,4-cyclodiphosphate + Reduced flavodoxin (R10859, EC 1.17.7.3). Catalysed by (E)-4-hydroxy-3-methylbut-2-enyl-diphosphate synthase: ispG.
Step 7: 1-Hydroxy-2-methyl-2-butenyl 4-diphosphate <=> Isopentenyl diphosphate. 1-Hydroxy-2-methyl-2-butenyl 4-diphosphate + 2 Reduced ferredoxin + 2 H+ <=> Isopentenyl diphosphate + 2 Oxidized ferredoxin + H2O (R05884, EC 1.17.7.4). Catalysed by 4-hydroxy-3-methylbut-2-en-1-yl diphosphate reductase: ispH (CYCME_2227).
Step 8: Isopentenyl diphosphate <=> Dimethylallyl diphosphate. Reaction R01123. No gene is listed for this step.

Benzoate degradation, benzoate => catechol / methylbenzoate => methylcatechol (module M00551, partly present)
Step 1: Benzoate <=> (1R,6S)-1,6-Dihydroxycyclohexa-2,4-diene-1-carboxylate. Benzoate + NADH + H+ + Oxygen <=> (1R,6S)-1,6-Dihydroxycyclohexa-2,4-diene-1-carboxylate + NAD+ (R05621, EC 1.14.12.10). Catalysed by benzoate/toluate 1,2-dioxygenase subunit alpha: CYCME_1636, CYCME_2119; benzoate/toluate 1,2-dioxygenase subunit beta: CYCME_0229, CYCME_1635, CYCME_2118.
Step 2: (1R,6S)-1,6-Dihydroxycyclohexa-2,4-diene-1-carboxylate <=> Catechol. (1R,6S)-1,6-Dihydroxycyclohexa-2,4-diene-1-carboxylate + NAD+ <=> Catechol + NADH + CO2 + H+ (R00813, EC 1.3.1.25). Catalysed by dihydroxycyclohexadiene carboxylate dehydrogenase: benD (CYCME_2563).
Step 3: New starting compound: Toluate <=> cis-1,2-Dihydroxy-4-methylcyclohexa-3,5-diene-1-carboxylate. Toluate + Oxygen + NADH + H+ <=> cis-1,2-Dihydroxy-4-methylcyclohexa-3,5-diene-1-carboxylate + NAD+ (R05290, EC 1.14.12.-). Catalysed by benzoate/toluate 1,2-dioxygenase subunit alpha: CYCME_1636, CYCME_2119; benzoate/toluate 1,2-dioxygenase subunit beta: CYCME_0229, CYCME_1635, CYCME_2118.
Step 4: cis-1,2-Dihydroxy-4-methylcyclohexa-3,5-diene-1-carboxylate <=> 4-Methylcatechol. cis-1,2-Dihydroxy-4-methylcyclohexa-3,5-diene-1-carboxylate + NAD+ <=> 4-Methylcatechol + CO2 + NADH + H+ (R05292, EC 1.3.1.67). Catalysed by dihydroxycyclohexadiene carboxylate dehydrogenase: benD.
Step 5: New starting compound: o-Toluate <=> 1,2-Dihydroxy-6-methylcyclohexa-3,5-dienecarboxylate. o-Toluate + Oxygen + NADH + H+ <=> 1,2-Dihydroxy-6-methylcyclohexa-3,5-dienecarboxylate + NAD+ (R05428, EC 1.14.12.-). Catalysed by benzoate/toluate 1,2-dioxygenase subunit alpha: CYCME_1636, CYCME_2119; benzoate/toluate 1,2-dioxygenase subunit beta: CYCME_0229, CYCME_1635, CYCME_2118.
Step 6: 1,2-Dihydroxy-6-methylcyclohexa-3,5-dienecarboxylate <=> 2,3-Dihydroxytoluene. 1,2-Dihydroxy-6-methylcyclohexa-3,5-dienecarboxylate + NAD+ <=> 2,3-Dihydroxytoluene + NADH + CO2 + H+ (R05314, EC 1.3.1.68). Catalysed by dihydroxycyclohexadiene carboxylate dehydrogenase: benD.
Step 7: New starting compound: m-Methylbenzoate <=> 1,6-Dihydroxy-5-methylcyclohexa-2,4-dienecarboxylate. m-Methylbenzoate + NADH + Oxygen + H+ <=> 1,6-Dihydroxy-5-methylcyclohexa-2,4-dienecarboxylate + NAD+ (R05665, EC 1.14.12.-). Catalysed by benzoate/toluate 1,2-dioxygenase subunit alpha: CYCME_1636, CYCME_2119; benzoate/toluate 1,2-dioxygenase subunit beta: CYCME_0229, CYCME_1635, CYCME_2118.
Step 8: 1,6-Dihydroxy-5-methylcyclohexa-2,4-dienecarboxylate <=> 2,3-Dihydroxytoluene. 1,6-Dihydroxy-5-methylcyclohexa-2,4-dienecarboxylate + NAD+ <=> 2,3-Dihydroxytoluene + CO2 + NADH + H+ (R05309, EC 1.3.1.-). Catalysed by dihydroxycyclohexadiene carboxylate dehydrogenase: benD.

De novo pyrimidine biosynthesis, glutamine (+ PRPP) => UMP (module M00051, partly present)
Step 1: L-Glutamine <=> Carbamoyl phosphate. 2 ATP + L-Glutamine + HCO3- + H2O <=> 2 ADP + Orthophosphate + L-Glutamate + Carbamoyl phosphate (R00575, EC 6.3.5.5). Catalysed by carbamoyl-phosphate synthase large subunit: carB (CYCME_1009); carbamoyl-phosphate synthase small subunit: carA (CYCME_1008).
Step 2: Carbamoyl phosphate <=> N-Carbamoyl-L-aspartate. Carbamoyl phosphate + L-Aspartate <=> Orthophosphate + N-Carbamoyl-L-aspartate (R01397, EC 2.1.3.2). Catalysed by aspartate carbamoyltransferase catalytic subunit: CYCME_0274.
Step 3: N-Carbamoyl-L-aspartate <=> (S)-Dihydroorotate. (S)-Dihydroorotate + H2O <=> N-Carbamoyl-L-aspartate (R01993, EC 3.5.2.3). Catalysed by dihydroorotase: pyrC (CYCME_0275), pyrC2 (CYCME_2379).
Step 4: (S)-Dihydroorotate <=> Orotate. (S)-Dihydroorotate + NAD+ <=> Orotate + H+ + NADH (R01869, EC 1.3.1.14). Catalysed by dihydroorotate dehydrogenase electron transfer subunit: CYCME_0276; dihydroorotate dehydrogenase (NAD+) catalytic subunit: CYCME_0030.
Step 5: Orotate + 5-Phospho-alpha-D-ribose 1-diphosphate <=> Orotidine 5'-phosphate. Orotidine 5'-phosphate + Diphosphate <=> Orotate + 5-Phospho-alpha-D-ribose 1-diphosphate (R01870, EC 2.4.2.10). Catalysed by orotate phosphoribosyltransferase: pyrE (CYCME_0614).
Step 6: Orotidine 5'-phosphate <=> UMP. Orotidine 5'-phosphate <=> UMP + CO2 (R00965, EC 4.1.1.23). Catalysed by orotidine-5'-phosphate decarboxylase: pyrF (CYCME_1974).

Leucine degradation, leucine => acetoacetate + acetyl-CoA (module M00036, partly present)
Step 1: L-Leucine <=> 4-Methyl-2-oxopentanoate. L-Leucine + 2-Oxoglutarate <=> 4-Methyl-2-oxopentanoate + L-Glutamate (R01090, EC 2.6.1.42). Catalysed by branched-chain amino acid aminotransferase: ilvE.
Step 2: 4-Methyl-2-oxopentanoate + Enzyme N6-(lipoyl)lysine => [Dihydrolipoyllysine-residue (2-methylpropanoyl)transferase] S-(3-methylbutanoyl)dihydrolipoyllysine. Reaction R07601 then R07602. No gene is listed for this step.
Step 3: [Dihydrolipoyllysine-residue (2-methylpropanoyl)transferase] S-(3-methylbutanoyl)dihydrolipoyllysine <=> 3-Methylbutanoyl-CoA + Enzyme N6-(dihydrolipoyl)lysine. Reaction R04097. No gene is listed for this step.
Step 4: Enzyme N6-(dihydrolipoyl)lysine <=> Enzyme N6-(lipoyl)lysine. Reaction R07618 (CYCME_0534, lpdA), as in step 6 of module M00009.
Step 5: From the product of step 3: 3-Methylbutanoyl-CoA <=> 3-Methylcrotonyl-CoA. 3-Methylbutanoyl-CoA + FAD <=> 3-Methylcrotonyl-CoA + FADH2 (R04095, EC 1.3.8.4, 1.3.8.7). Catalysed by acyl-CoA dehydrogenase: CYCME_1180, CYCME_1182, CYCME_1199, CYCME_1241; isovaleryl-CoA dehydrogenase: ivd (CYCME_1196).
Step 6: 3-Methylcrotonyl-CoA <=> 3-Methylglutaconyl-CoA. ATP + 3-Methylcrotonyl-CoA + HCO3- <=> ADP + Orthophosphate + 3-Methylglutaconyl-CoA (R04138, EC 6.4.1.4). Catalysed by 3-methylcrotonyl-CoA carboxylase alpha subunit: CYCME_1193; 3-methylcrotonyl-CoA carboxylase beta subunit: CYCME_1194.
Step 7: 3-Methylglutaconyl-CoA <=> (S)-3-Hydroxy-3-methylglutaryl-CoA. (S)-3-Hydroxy-3-methylglutaryl-CoA <=> 3-Methylglutaconyl-CoA + H2O (R02085, EC 4.2.1.18). Catalysed by methylglutaconyl-CoA hydratase: CYCME_1198.
Step 8: (S)-3-Hydroxy-3-methylglutaryl-CoA <=> Acetoacetate. (S)-3-Hydroxy-3-methylglutaryl-CoA <=> Acetyl-CoA + Acetoacetate (R01360, EC 4.1.3.4). Catalysed by hydroxymethylglutaryl-CoA lyase: CYCME_1192.

Thiamine biosynthesis, prokaryotes, AIR (+ DXP/glycine) => TMP/TPP (module M00895, partly present)
Step 1: Sulfur-carrier protein <=> Adenylyl-[sulfur-carrier protein]. Reaction R07459. No gene is listed for this step.
Step 2: Adenylyl-[sulfur-carrier protein] <=> Thiocarboxy-[sulfur-carrier protein]. Reaction R07461. No gene is listed for this step.
Step 3: New starting compound: Glycine <=> Iminoglycine. Glycine + Oxygen <=> Iminoglycine + Hydrogen peroxide (R07463, EC 1.4.3.19). Catalysed by glycine oxidase: CYCME_0279, thiO (CYCME_2190).
Step 4: 1-Deoxy-D-xylulose 5-phosphate + Iminoglycine + Thiocarboxy-[sulfur-carrier protein] <=> 2-[(2R,5Z)-2-Carboxy-4-methylthiazol-5(2H)-ylidene]ethyl phosphate. 1-Deoxy-D-xylulose 5-phosphate + Iminoglycine + Thiocarboxy-[sulfur-carrier protein] <=> 2-[(2R,5Z)-2-Carboxy-4-methylthiazol-5(2H)-ylidene]ethyl phosphate + Sulfur-carrier protein + 2 H2O (R10247, EC 2.8.1.10). Catalysed by thiazole synthase: thiG (CYCME_0080).
Step 5: 2-[(2R,5Z)-2-Carboxy-4-methylthiazol-5(2H)-ylidene]ethyl phosphate <=> 2-(2-Carboxy-4-methylthiazol-5-yl)ethyl phosphate. Reaction R09977. No gene is listed for this step.
Step 6: New starting compound: Aminoimidazole ribotide <=> 4-Amino-2-methyl-5-(phosphooxymethyl)pyrimidine. Aminoimidazole ribotide + S-Adenosyl-L-methionine <=> 4-Amino-2-methyl-5-(phosphooxymethyl)pyrimidine + 5'-Deoxyadenosine + L-Methionine + Formate + CO (R03472, EC 4.1.99.17). Catalysed by phosphomethylpyrimidine synthase: thiC (CYCME_0188).
Step 7: 4-Amino-2-methyl-5-(phosphooxymethyl)pyrimidine <=> 4-Amino-5-hydroxymethyl-2-methylpyrimidine diphosphate. ATP + 4-Amino-2-methyl-5-(phosphooxymethyl)pyrimidine <=> ADP + 4-Amino-5-hydroxymethyl-2-methylpyrimidine diphosphate (R04509, EC 2.7.4.7). Catalysed by hydroxymethylpyrimidine/phosphomethylpyrimidine kinase: CYCME_0545.
Step 8: 4-Amino-5-hydroxymethyl-2-methylpyrimidine diphosphate + 2-(2-Carboxy-4-methylthiazol-5-yl)ethyl phosphate <=> Thiamin monophosphate. 4-Amino-5-hydroxymethyl-2-methylpyrimidine diphosphate + 2-(2-Carboxy-4-methylthiazol-5-yl)ethyl phosphate <=> Thiamin monophosphate + Diphosphate + CO2 (R10712, EC 2.5.1.3). Catalysed by thiamine-phosphate pyrophosphorylase: CYCME_0544.
Step 9: Thiamin monophosphate <=> Thiamin diphosphate. ATP + Thiamin monophosphate <=> ADP + Thiamin diphosphate (R00617, EC 2.7.4.16). Catalysed by thiamine-monophosphate kinase: thiL (CYCME_0875).

Pyridoxal phosphate biosynthesis, erythrose-4P => pyridoxal-P (module M00124, partly present)
Step 1: D-Erythrose 4-phosphate <=> 4-Phospho-D-erythronate. Reaction R01825. No gene is listed for this step.
Step 2: 4-Phospho-D-erythronate <=> 2-Oxo-3-hydroxy-4-phosphobutanoate. Reaction R04210. No gene is listed for this step.
Step 3: 2-Oxo-3-hydroxy-4-phosphobutanoate <=> O-Phospho-4-hydroxy-L-threonine. O-Phospho-4-hydroxy-L-threonine + 2-Oxoglutarate <=> 2-Oxo-3-hydroxy-4-phosphobutanoate + L-Glutamate (R05085, EC 2.6.1.52). Catalysed by phosphoserine aminotransferase: serC.
Step 4: O-Phospho-4-hydroxy-L-threonine <=> 2-Amino-3-oxo-4-phosphonooxybutyrate. O-Phospho-4-hydroxy-L-threonine + NAD+ <=> 2-Amino-3-oxo-4-phosphonooxybutyrate + NADH + H+ (R05681, EC 1.1.1.262). Catalysed by 4-hydroxythreonine-4-phosphate dehydrogenase: pdxA (CYCME_0695).
Step 5: 2-Amino-3-oxo-4-phosphonooxybutyrate <=> 3-Amino-2-oxopropyl phosphate. 2-Amino-3-oxo-4-phosphonooxybutyrate <=> 3-Amino-2-oxopropyl phosphate + CO2 (R07406, EC 1.1.1.262). Catalysed by 4-hydroxythreonine-4-phosphate dehydrogenase: pdxA.
Step 6: 3-Amino-2-oxopropyl phosphate <=> Pyridoxine phosphate. 3-Amino-2-oxopropyl phosphate + 1-Deoxy-D-xylulose 5-phosphate <=> Pyridoxine phosphate + Orthophosphate + 2 H2O (R05838, EC 2.6.99.2). Catalysed by pyridoxine 5-phosphate synthase: pdxJ (CYCME_1519).
Step 7: Pyridoxine phosphate <=> Pyridoxal phosphate. Reaction R00278. No gene is listed for this step.

Assimilatory sulfate reduction, sulfate => H2S (module M00176, partly present)
Step 1: Sulfate <=> Adenylyl sulfate. ATP + Sulfate <=> Diphosphate + Adenylyl sulfate (R00529, EC 2.7.7.4). Catalysed by sulfate adenylyltransferase subunit 1: CYCME_0434; sulfate adenylyltransferase subunit 2: CYCME_0433.
Step 2: Adenylyl sulfate <=> 3'-Phosphoadenylyl sulfate. ATP + Adenylyl sulfate <=> ADP + 3'-Phosphoadenylyl sulfate (R00509, EC 2.7.1.25). Catalysed by adenylylsulfate kinase: CYCME_0435, CYCME_0436.
Step 3: 3'-Phosphoadenylyl sulfate <=> Sulfite. Thioredoxin + 3'-Phosphoadenylyl sulfate <=> Thioredoxin disulfide + Sulfite + Adenosine 3',5'-bisphosphate (R02021, EC 1.8.4.8). Catalysed by phosphoadenosine phosphosulfate reductase: cysH (CYCME_0775).
Step 4: Sulfite <=> Hydrogen sulfide. Hydrogen sulfide + 3 NADP+ + 3 H2O <=> Sulfite + 3 NADPH + 3 H+ (R00858, EC 1.8.1.2). Catalysed by sulfite reductase (NADPH) hemoprotein beta-component: cysI (CYCME_0042).

Adenine ribonucleotide degradation, AMP => Urate (module M00958, partly present)
Step 1: AMP <=> IMP. Reaction R00181. No gene is listed for this step.
Step 2: IMP <=> Inosine. IMP + H2O <=> Inosine + Orthophosphate (R01126, EC 3.1.3.5, 3.1.3.-). Catalysed by 5'-nucleotidase: surE (CYCME_0939); 5'/3'-nucleotidase: surE2 (CYCME_1562); GMP/IMP 5'-nucleotidase: CYCME_0590.
Step 3: From the substrate of step 1: AMP <=> Adenosine. AMP + H2O <=> Adenosine + Orthophosphate (R00183, EC 3.1.3.5). Catalysed by 5'-nucleotidase: surE; 5'/3'-nucleotidase: surE2.
Step 4: Adenosine <=> Inosine. Adenosine + H2O <=> Inosine + Ammonia (R01560, EC 3.5.4.4). Catalysed by purine-nucleoside/S-methyl-5'-thioadenosine phosphorylase / adenosine deaminase: CYCME_2366.
Step 5: Inosine <=> Hypoxanthine. Inosine + Orthophosphate <=> Hypoxanthine + alpha-D-Ribose 1-phosphate (R01863, EC 2.4.2.1). Catalysed by purine-nucleoside/S-methyl-5'-thioadenosine phosphorylase / adenosine deaminase: CYCME_2366; purine/pyrimidine-nucleoside phosphorylase: CYCME_1853.
Step 6: Hypoxanthine <=> Xanthine. Reaction R01768 or R01769. No gene is listed for this step.
Step 7: Xanthine <=> Urate. Reaction R02103 or R02107. No gene is listed for this step.

Tyrosine biosynthesis, chorismate => HPP => tyrosine (module M00025, partly present)
Step 1: Chorismate <=> Prephenate (R01715, EC 5.4.99.5). Catalysed by chorismate mutase / prephenate dehydratase: pheA (CYCME_1911).
Step 2: Prephenate <=> 3-(4-Hydroxyphenyl)pyruvate. Prephenate + NAD+ <=> 3-(4-Hydroxyphenyl)pyruvate + CO2 + NADH + H+ (R01728, EC 1.3.1.12). Catalysed by prephenate dehydrogenase: tyrA (CYCME_1909).
Step 3: 3-(4-Hydroxyphenyl)pyruvate <=> L-Tyrosine. L-Tyrosine + 2-Oxoglutarate <=> 3-(4-Hydroxyphenyl)pyruvate + L-Glutamate (R00734, EC 2.6.1.1, 2.6.1.9). Catalysed by aspartate aminotransferase: aspC2 (CYCME_1822); histidinol-phosphate aminotransferase: hisC, CYCME_1910.

C1-unit interconversion, prokaryotes (module M00140, partly present)
Step 1: Tetrahydrofolate <=> 5,10-Methylenetetrahydrofolate. 5,10-Methylenetetrahydrofolate + Glycine + H2O <=> Tetrahydrofolate + L-Serine (R00945, EC 2.1.2.1). Catalysed by glycine hydroxymethyltransferase: glyA (CYCME_0868).
Step 2: 5,10-Methylenetetrahydrofolate <=> 5,10-Methenyltetrahydrofolate. 5,10-Methylenetetrahydrofolate + NADP+ <=> 5,10-Methenyltetrahydrofolate + NADPH (R01220, EC 1.5.1.5). Catalysed by methylenetetrahydrofolate dehydrogenase (NADP+) / methenyltetrahydrofolate cyclohydrolase: folD (CYCME_1491).
Step 3: 5,10-Methenyltetrahydrofolate <=> 10-Formyltetrahydrofolate. 5,10-Methenyltetrahydrofolate + H2O <=> 10-Formyltetrahydrofolate + H+ (R01655, EC 3.5.4.9). Catalysed by methylenetetrahydrofolate dehydrogenase (NADP+) / methenyltetrahydrofolate cyclohydrolase: folD.
Step 4: 10-Formyltetrahydrofolate <=> Tetrahydrofolate. Reaction R00943. No gene is listed for this step.

Thiamine salvage pathway, HMP/HET => TMP (module M00899, partly present)
Step 1: 5-(2-Hydroxyethyl)-4-methylthiazole <=> 4-Methyl-5-(2-phosphooxyethyl)thiazole. Reaction R04448. No gene is listed for this step.
Step 2: New starting compound: 4-Amino-5-hydroxymethyl-2-methylpyrimidine <=> 4-Amino-2-methyl-5-(phosphooxymethyl)pyrimidine. ATP + 4-Amino-5-hydroxymethyl-2-methylpyrimidine <=> ADP + 4-Amino-2-methyl-5-(phosphooxymethyl)pyrimidine (R03471, EC 2.7.1.49). Catalysed by hydroxymethylpyrimidine/phosphomethylpyrimidine kinase: CYCME_0545.
Step 3: 4-Amino-2-methyl-5-(phosphooxymethyl)pyrimidine <=> 4-Amino-5-hydroxymethyl-2-methylpyrimidine diphosphate. Reaction R04509 (CYCME_0545), as in step 7 of module M00895.
Step 4: 4-Amino-5-hydroxymethyl-2-methylpyrimidine diphosphate + 4-Methyl-5-(2-phosphooxyethyl)thiazole <=> Thiamin monophosphate. 4-Amino-5-hydroxymethyl-2-methylpyrimidine diphosphate + 4-Methyl-5-(2-phosphooxyethyl)thiazole <=> Diphosphate + Thiamin monophosphate (R03223, EC 2.5.1.3). Catalysed by thiamine-phosphate pyrophosphorylase: CYCME_0544.

GDP-D-Rha4N biosynthesis, Fru-6P => GDP-D-Rha4N (module M01006, partly present)
Step 1: D-Fructose 6-phosphate <=> D-Mannose 6-phosphate. Reaction R00772. No gene is listed for this step.
Step 2: D-Mannose 6-phosphate <=> D-Mannose 1-phosphate (R01818, EC 5.4.2.8). Catalysed by phosphomannomutase: CYCME_0971; phosphomannomutase / phosphoglucomutase: CYCME_0529.
Step 3: D-Mannose 1-phosphate <=> GDP-mannose. GTP + D-Mannose 1-phosphate <=> Diphosphate + GDP-mannose (R00885, EC 2.7.7.13). Catalysed by mannose-1-phosphate guanylyltransferase: CYCME_1481.
Step 4: GDP-mannose <=> GDP-4-dehydro-6-deoxy-D-mannose. Reaction R00888 (gmd), as in step 1 of module M01016.
Step 5: GDP-4-dehydro-6-deoxy-D-mannose <=> GDP-4-amino-4,6-dideoxy-alpha-D-mannose. Reaction R10460. No gene is listed for this step.

C10-C20 isoprenoid biosynthesis, bacteria (module M00364, partly present)
Step 1: Dimethylallyl diphosphate + Isopentenyl diphosphate <=> Geranyl diphosphate. Dimethylallyl diphosphate + Isopentenyl diphosphate <=> Diphosphate + Geranyl diphosphate (R01658, EC 2.5.1.1). Catalysed by farnesyl diphosphate synthase: ispA (CYCME_1028).
Step 2: Geranyl diphosphate + Isopentenyl diphosphate <=> trans,trans-Farnesyl diphosphate. Geranyl diphosphate + Isopentenyl diphosphate <=> Diphosphate + trans,trans-Farnesyl diphosphate (R02003, EC 2.5.1.10). Catalysed by farnesyl diphosphate synthase: ispA.
Step 3: trans,trans-Farnesyl diphosphate + Isopentenyl diphosphate <=> Geranylgeranyl diphosphate. Reaction R02061. No gene is listed for this step.

Methionine degradation (module M00035, partly present)
Step 1: L-Methionine <=> S-Adenosyl-L-methionine. Orthophosphate + Diphosphate + S-Adenosyl-L-methionine <=> ATP + L-Methionine + H2O (R00177, EC 2.5.1.6). Catalysed by S-adenosylmethionine synthetase: CYCME_0262.
Step 2: S-Adenosyl-L-methionine <=> S-Adenosyl-L-homocysteine. Reaction R04858. No gene is listed for this step.
Step 3: S-Adenosyl-L-homocysteine <=> L-Homocysteine. S-Adenosyl-L-homocysteine + H2O <=> Adenosine + L-Homocysteine (R00192, EC 3.13.2.1). Catalysed by adenosylhomocysteinase: CYCME_0263.
